KBase model GCF_000015245.1: Pentose phosphate pathway
Organism: Shewanella amazonensis SB2B
14 reactions and 13 genes.
The model file names no subsystems; reactions are grouped by the subsystem or pathway that their identifiers have in BiGG, VMH, KEGG or MetaCyc, so a group may be only a fragment of its pathway.

1. 2-Deoxy-D-ribose 1-phosphate 1,5-phosphomutase (rxn01986_c0), EC 5.4.2.7
   deoxyribose-1-phosphate <=> deoxyribose-5-phosphate  (cytosol)
   Genes: SAMA_RS05095
   KEGG R02749

2. 2-deoxy-D-ribose-5-phosphate acetaldehyde-lyase (D-glyceraldehyde-3-phosphate-forming) (rxn00784_c0), EC 4.1.2.4
   deoxyribose-5-phosphate <=> Acetaldehyde + Glyceraldehyde3-phosphate  (cytosol)
   Genes: SAMA_RS05085
   KEGG R01066

3. 2-dehydro-3-deoxy-D-gluconate-6-phosphate D-glyceraldehyde-3-phosphate-lyase (rxn03884_c0), EC 4.1.2.-, 4.1.2.14
   2-Keto-3-deoxy-6-phosphogluconate <=> Pyruvate + Glyceraldehyde3-phosphate  (cytosol)
   Genes: SAMA_RS09440
   KEGG R05605

4. sedoheptulose-7-phosphate:D-glyceraldehyde-3-phosphate glyceronetransferase (rxn01333_c0), EC 2.2.1.2
   Glyceraldehyde3-phosphate + Sedoheptulose7-phosphate <=> D-fructose-6-phosphate + D-Erythrose4-phosphate  (cytosol)
   Genes: SAMA_RS04765
   KEGG R08575

5. Sedoheptulose-7-phosphate:D-glyceraldehyde-3-phosphate glycolaldehyde transferase (rxn01200_c0), EC 2.2.1.1
   Glyceraldehyde3-phosphate + Sedoheptulose7-phosphate <=> ribose-5-phosphate + D-Xylulose5-phosphate  (cytosol)
   Genes: SAMA_RS14430
   KEGG R01641

6. D-ribose-5-phosphate aldose-ketose-isomerase (rxn00777_c0), EC 5.3.1.6
   ribose-5-phosphate <=> D-Ribulose5-phosphate  (cytosol)
   Genes: SAMA_RS14315
   KEGG R01056

7. D-Ribulose-5-phosphate 3-epimerase (rxn01116_c0), EC 5.1.3.1
   D-Ribulose5-phosphate <=> D-Xylulose5-phosphate  (cytosol)
   Genes: SAMA_RS17500
   KEGG R01529

8. D-Xylulose 5-phosphate D-glyceraldehyde-3-phosphate-lyase (adding phosphate; acetyl-phosphate-forming) (rxn01187_c0), EC 4.1.2.22, 4.1.2.9
   Phosphate + D-Xylulose5-phosphate => H2O + Glyceraldehyde3-phosphate + Acetylphosphate  (cytosol)
   Genes: SAMA_RS04780
   KEGG R01621

9. ATP:D-ribose-5-phosphate diphosphotransferase (rxn00770_c0), EC 2.7.6.1
   ATP + ribose-5-phosphate <=> AMP + H+ + PRPP  (cytosol)
   Genes: SAMA_RS13400
   KEGG R01049

10. D-Ribose 1,5-phosphomutase (rxn00778_c0), EC 5.4.2.2, 5.4.2.7
   Ribose 1-phosphate <=> ribose-5-phosphate  (cytosol)
   Genes: SAMA_RS05095
   KEGG R01057

11. beta-D-Glucose-6-phosphate:NADP+ 1-oxoreductase (rxn01975_c0), EC 1.1.1.49
   NADP + beta-D-Glucose 6-phosphate <=> NADPH + H+ + 6-phospho-D-glucono-1-5-lactone  (cytosol)
   Genes: SAMA_RS09455
   KEGG R02736

12. 6-Phospho-D-glucono-1,5-lactone lactonohydrolase (rxn01476_c0), EC 3.1.1.31
   H2O + 6-phospho-D-glucono-1-5-lactone => H+ + 6-Phospho-D-gluconate  (cytosol)
   Genes: SAMA_RS09450
   KEGG R02035

13. 6-Phospho-D-gluconate hydro-lyase(2-dehydro-3-deoxy-6-phospho-D-gluconate-forming) (rxn01477_c0), EC 4.2.1.12
   6-Phospho-D-gluconate => H2O + 2-Keto-3-deoxy-6-phosphogluconate  (cytosol)
   Genes: SAMA_RS09445
   KEGG R02036

14. 6-Phospho-D-gluconate:NADP+ 2-oxidoreductase (decarboxylating) (rxn01115_c0), EC 1.1.1.351, 1.1.1.44
   NADP + 6-Phospho-D-gluconate => NADPH + CO2 + D-Ribulose5-phosphate  (cytosol)
   Genes: SAMA_RS07120
   KEGG R01528

Genes: SAMA_RS09440, SAMA_RS14315, SAMA_RS09445, SAMA_RS17500, SAMA_RS09450, SAMA_RS04765, SAMA_RS05095, SAMA_RS05085, SAMA_RS13400, SAMA_RS07120, SAMA_RS04780, SAMA_RS14430, SAMA_RS09455